Organism: Bos taurus
Category: Metabolic
Propagated by homology from PW043786

## Summary
A triglyceride (TG, triacylglycerol, TAG, or triacylglyceride) is an ester derived from glycerol and three fatty acids. Triglycerides are the main constituents of body fat in humans and other animals, as well as vegetable fat. They are also present in the blood to enable the bidirectional transference of adipose fat and blood glucose from the liver, and are a major component of human skin oils. (Wikipedia) De novo biosynthesis of triglycerides is also known as the phosphatidic acid pathway, and it is mainly associated with the liver and adipose tissue. All membrane-localized enzymes are coloured dark green in the image. First, dihydroxyacetone phosphate (or glycerone phosphate) from glycolysis is used by the cytosolic enzyme glycerol-3-phosphate dehydrogenase [NAD(+)] to synthesize sn-glycerol 3-phosphate. Second, the mitochondrial outer membrane enzyme glycerol-3-phosphate acyltransferase esterifies an acyl-group to the sn-1 position of sn-glycerol 3-phosphate to form 1-acyl-sn-glycerol 3-phosphate (lysophosphatidic acid or LPA). The next three steps are localized to the endoplasmic reticulum membrane. The enzyme 1-acyl-sn-glycerol-3-phosphate acyltransferase converts LPA into phosphatidic acid (1,2-diacyl-sn-glycerol 3-phosphate) by esterifying an acyl-group to the sn-2 position of the glycerol backbone. Next, magnesium-dependent phosphatidate phosphatase catalyzes the conversion of phosphatidic acid into diacylglycerol. Last, the enzyme diacylglycerol O-acyltransferase synthesizes triacylglycerol from diacylglycerol and a fatty acyl-CoA.

## Reactions among these elements
1. Dihydroxyacetone phosphate + NADH => Glycerol 3-phosphate + NAD; catalysed by Glycerol-3-phosphate dehydrogenase [NAD(+)], cytoplasmic (GPD1)
2. Isotetracosanoyl-CoA + Glycerol 3-phosphate => Coenzyme A + LysoPA(i-24:0/0:0); catalysed by Glycerol-3-phosphate acyltransferase (GNPAT)
3. LysoPA(i-24:0/0:0) + Anteisopentadecanoyl-CoA => Coenzyme A + PA(i-24:0/a-15:0); catalysed by 1-Acyl-sn-glycerol-3-phosphate acyltransferase (AGPAT1)
4. PA(i-24:0/a-15:0) + Water => DG(i-24:0/a-15:0/0:0) + Phosphate; catalysed by Phosphatidate phosphatase
5. DG(i-24:0/a-15:0/0:0) + Isoeicosanoyl-CoA => TG(i-24:0/a-15:0/i-20:0) + Coenzyme A; catalysed by Diacylglycerol O-acyltransferase

## Proteins
Glycerol-3-phosphate dehydrogenase [NAD(+)], cytoplasmic (GPD1, Q5EA88)

## Metabolites
Anteisopentadecanoyl-CoA; Coenzyme A; DG(i-24:0/a-15:0/0:0); Dihydroxyacetone phosphate; Glycerol 3-phosphate; Hydrogen Ion; Isoeicosanoyl-CoA; Isotetracosanoyl-CoA; LysoPA(i-24:0/0:0); NAD; NADH; PA(i-24:0/a-15:0); Phosphate; TG(i-24:0/a-15:0/i-20:0); Water

Pathway: De Novo Triacylglycerol Biosynthesis TG(i-24:0/a-15:0/i-20:0) (PW167704)